Saccharomyces cerevisiae-M-839.6428285154686 (SandraCastilloPriego/CarveFungi): Glycerolipid metabolism
Organism: Saccharomyces cerevisiae
10 reactions and 10 genes.
The model file names no subsystems; reactions are grouped by the subsystem or pathway that their identifiers have in BiGG, VMH, KEGG or MetaCyc, so a group may be only a fragment of its pathway.

1. acyl-CoA:sn-glycerol-3-phosphate 1-O-acyltransferase (2.3.1.15) (UF00874_C)
   acyl-CoA + sn-glycerol 3-phosphate(2-) + 2 H+ → 1-acyl-sn-glycerol 3-phosphate + coenzyme A(4-)  (cytosol)
   Genes: NP_009542.1

2. acyl-CoA:1-acyl-sn-glycerol-3-phosphate 2-O-acyltransferase (2.3.1.51) (UF01036_C)
   1-acyl-sn-glycerol 3-phosphate + acyl-CoA → coenzyme A(4-) + 2 H+ + phosphatidate  (cytosol)
   Genes: NP_013015.1

3. acyl-CoA:2-acylglycerol O-acyltransferase (2.3.1.22) (UF00970_R)
   acyl-CoA + 2-monoglyceride + 2 H+ → 1,2-diacyl-sn-glycerol + coenzyme A(4-)  (endoplasmic reticulum)

4. ATP:glycerol 3-phosphotransferase (2.7.1.30) (UF01328_M)
   ATP(4-) + glycerol → ADP(3-) + sn-glycerol 3-phosphate(2-) + H+  (mitochondrion)
   Genes: NP_011831.1

5. 1-acylglycerol acylhydrolase (3.1.1.23) (UF01524_C)
   1-acylglycerol + water → fatty acid + glycerol  (cytosol)
   Genes: NP_012829.1

6. glycerol:NADP+ 2-oxidoreductase (glycerone-forming) (1.1.1.156) (UF00060_C)
   glycerol + NADP(3-) ⇌ dihydroxyacetone + H+ + NADPH(4-)  (cytosol)
   Genes: NP_014763.1 or NP_010656.1

7. ATP:glycerone phosphotransferase (2.7.1.29) (UF01325_C)
   ATP(4-) + dihydroxyacetone → ADP(3-) + glycerone phosphate + H+  (cytosol)
   Genes: NP_116602.1 or NP_013641.1

8. sn-glycerol-3-phosphate phosphohydrolase (3.1.3.21) (UF01626_C)
   sn-glycerol 3-phosphate(2-) + water → glycerol + hydrogenphosphate  (cytosol)
   Genes: NP_012211.2 or NP_010984.3

9. acyl-CoA:1.2-diacyl-sn-glycerol O-acyltransferase (2.3.1.20) (UF00969_C)
   1,2-diacyl-sn-glycerol + acyl-CoA + 2 H+ → coenzyme A(4-) + triglyceride  (cytosol)

10. triacylglycerol acylhydrolase (3.1.1.3) (UF01528_C)
   water + triglyceride → 1,2-diacyl-sn-glycerol + fatty acid  (cytosol)
   Genes: NP_013015.1

Genes: NP_014763.1, NP_010656.1, NP_009542.1, NP_013015.1, NP_116602.1, NP_013641.1, NP_011831.1, NP_012829.1, NP_012211.2, NP_010984.3